One subsystem of iCN718 strain model 497978.4, a genome-scale metabolic model of Acinetobacter baumannii strain 497978.4: 8 reactions.

Boundary reactions, cytosol, leaves the system: L-Methionine; protein; RNA c; Cav c; Phospholipid c; Lipids c; Lps c; Biomass: total.

Subsystem: Intracellular demand